AGORA2 Escherichia coli MS 185 1: Sulfur metabolism
Organism: Escherichia coli MS 185 1
13 reactions and 22 genes.

reaction | equation | compartment | EC | gene rule | PMID
ACOASL: S-Alkyl-L-cysteine S-oxide alkyl-sulfenate-lyase | S-Alkyl-L-cysteine S-oxide <-> 2-aminoacrylic acid + Alkyl sulfenate | cytosol | - | HMPREF9549_RS13065 or WP_001314161.1 | -
APSRmq: Adenosine phosphosulfate reductase (Menaquinol) | Menaquinol 8 + Phosphoadenosine phosphosulfate -> 2 H+ + Menaquinone 8 + adenosine 3,5-bismonophosphate(4-) + Sulfite | cytosol | 1.8.4.8 | 749546.3.3156_12.peg | -
TGAAGST: 3-Phosphoadenylylsulfate:triglucosyl-1-O-alkyl-2-O-acylglycerol 6-sulfotransferase | alpha-D-Glucosyl-1,6-alpha-D-glucosyl-1,6-alpha-D-glucosyl-1,3-1-O- alkyl-2-O-acylglycerol + Phosphoadenosine phosphosulfate <-> 6-Sulfo-alpha-D-glucosyl-1,6-alpha-D-glucosyl-1,6-alpha-D-glucosyl- 1,3-1-O-alkyl-2-O-acylglycerol + H+ + adenosine 3,5-bismonophosphate(4-) | cytosol | - | WP_000459865.1 | -
SULRi: sulfite reductase (NADPH2) | 5 H+ + 3 NADPH + Sulfite -> 3 H2O + Hydrogen sulfide + 3 NADP+ | cytosol | 1.8.1.2 | 749546.3.3154_15.peg or 749546.3.3155_14.peg | -
THSFST: Thiosulfate Sulfurtransferase | hydrogen cyanide + thiosulfate(2-) <-> H+ + Sulfite + thiocyanate | cytosol | 2.8.1.1 | HMPREF9549_RS04250 | -
H2O2OR: thiol-containing-reductant:hydroperoxide oxidoreductase | 2 Aryl thiol + Hydroperoxide <-> H2O + alcohol + Oxidized thiol-containing reductant (R-S-S-R) | cytosol | - | WP_000152307.1 or WP_001068682.1 | -
MESAAOR: 2-mercaptoethanesulfonate,acetoacetate:NADP+ oxidoreductase | Acetoacetate + Coenzyme M + NADP+ <-> CO2 + NADPH + 2-(2-Oxopropylthio)ethanesulfonate | cytosol | - | WP_000537432.1 | -
MPTGPH: S-Methyl-3-phospho-1-thio-D-glycerate phosphohydrolase | H2O + S-Methyl-3-phospho-1-thio-D-glycerate <-> H+ + S-Methyl-1-thio-D-glycerate + phosphate | cytosol | - | WP_001031712.1 or HMPREF9549_RS04060 | -
SADT2: Sulfate adenyltransferase | ATP + GTP + H2O + sulfate -> 5-adenylyl sulfate(2-) + GDP + phosphate + Diphosphate | cytosol | 2.7.7.4 | HMPREF9549_RS07685 and (HMPREF9549_RS07690 or WP_000372397.1) | -
TAUDO: Taurine dioxygenase | 2-Oxoglutarate + O2 + Taurine -> Aminoacetaldehyde + CO2 + H+ + Sulfite + Succinate | cytosol | 1.14.11.17 | HMPREF9549_RS07375 | -
TFMO2: FMN-dependent monooxygenase taurine | Reduced FMN + O2 + Taurine -> Aminoacetaldehyde + FMN + H2O + H+ + Sulfite | cytosol | - | HMPREF9549_RS14695 or WP_000055988.1 | -
PAAMOR: AMP,sulfite:thioredoxin-disulfide oxidoreductase(adenosine-5-phosphosulfate-forming) | H2O + Phosphoadenosine phosphosulfate + Reduced thioredoxin -> AMP + 2 H+ + phosphate + Sulfite + Oxidized thioredoxin | cytosol | 1.8.4.10 | unknown gene and HMPREF9549_RS07705 | -
TRDRr: Thioredoxin reductase (EC 1.8.1.9) | H+ + NADPH + Oxidized thioredoxin <-> NADP+ + Reduced thioredoxin | cytosol | 1.8.1.9 | WP_001182766.1 or HMPREF9549_RS14485 or WP_001177183.1 | -